L-arginine biosynthesis II (acetyl cycle) in Streptococcus gordonii str. Challis substr. CH1
Subsystem of Generated by homology with MetaCyc database (JunGeng/Microbiota-D3), a genome-scale metabolic model of Streptococcus gordonii str. Challis substr. CH1. It holds 6 reactions and 7 genes.

1. acetylornithine aminotransferase;acetylornithine transaminase;N-acetylornithine aminotransferase, EC 2.6.1.11
   2-oxoglutarate + N-acetyl-L-ornithine <=> N-acetyl-L-glutamate 5-semialdehyde + L-glutamate  (system)
   Genes: WP_012130631.1

2. acetylglutamate kinase, EC 2.7.2.8
   N-acetyl-L-glutamate + ATP <=> ADP + N-acetylglutamyl-phosphate  (system)
   Genes: WP_012130632.1

3. carbamoyl phosphate synthase;carbamoyl-phosphate synthetase;carbamoyl phosphate synthetase;glutamine-dependent carbamoyl-phosphate synthase;carbamoyl-phosphate synthase (glutamine-hydrolysing), EC 6.3.5.5
   2 ATP + L-glutamine + hydrogencarbonate + H2O => 2 ADP + carbamoyl phosphate + L-glutamate + 2 H+ + phosphate  (system)
   Genes: WP_012000514.1 or WP_012000515.1

4. L-ornithine carbamoyltransferase;ornithine carbamoyltransferase, catabolic, EC 2.1.3.3
   carbamoyl phosphate + L-ornithine <=> L-citrulline + H+ + phosphate  (system)
   Genes: argF [WP_012130656.1]

5. arginosuccinate synthetase;argininosuccinate synthase, EC 6.3.4.5
   ATP + L-aspartate + L-citrulline => AMP + L-arginino-succinate + diphosphate + H+  (system)
   Genes: WP_011999716.1

6. argininosuccinate lyase;argininosuccinase, EC 4.3.2.1
   L-arginino-succinate <=> L-arginine + fumarate  (system)
   Genes: WP_011999717.1